CoA synthesis in Escherichia coli DEC1C
Subsystem of AGORA2 Escherichia coli DEC1C, a genome-scale metabolic model of Escherichia coli DEC1C, version 2.01. It holds 13 reactions and 11 genes.

1. ATP:Pantothenate 4-Phosphotransferase (r0578), EC 2.7.1.33
   ATP + pantetheine <-> ADP + H+ + Pantetheine 4-phosphate  (cytosol)
   Genes: 868135.3.4845_7.peg
   MetaNetX MNXR5843

2. Phosphopantetheine Adenylyltransferase (Ec 2.7.7.3) (PTPAT)
   ATP + H+ + Pantetheine 4-phosphate -> Dephospho-CoA + Diphosphate  (cytosol)
   Genes: 868135.3.4414_15.peg
   MetaNetX MNXR4514

3. Dephospho Coenzyme A Kinase (DPCOAK), EC 2.7.1.24
   ATP + Dephospho-CoA -> ADP + CoA + H+  (cytosol)
   Genes: 868135.3.257_12.peg
   Rhea 18248; KEGG R00130; MetaNetX MNXR97762

4. 2 dehydropantoate formaldehyde lyase 3 methyl 2 oxobutanoate forming (2DHPL)
   2-Dehydropantoate <-> 3-methyl-2-oxobutanoate + formaldehyde  (cytosol)
   Genes: BC57_RS02060
   MetaNetX MNXR7147

5. 3-methyl-2-oxobutanoate hydroxymethyltransferase (MOHMT), EC 2.1.2.11
   3-methyl-2-oxobutanoate + H2O + 5,10-Methylenetetrahydrofolate -> 2-Dehydropantoate + 5,6,7,8-Tetrahydrofolate  (cytosol)
   Genes: 868135.3.290.peg
   MetaNetX MNXR3626

6. 2-dehydropantoate 2-reductase (DPR), EC 1.1.1.169
   2-Dehydropantoate + H+ + NADPH -> NADP+ + (R)-Pantoate  (cytosol)
   Genes: 868135.3.547.peg

7. pantothenate synthase (PANTS), EC 6.3.2.1
   beta-alanine + ATP + (R)-Pantoate -> AMP + H+ + (R)-Pantothenate + Diphosphate  (cytosol)
   Genes: 868135.3.289.peg
   MetaNetX MNXR4088

8. Pantothenate Kinase (PNTK), EC 2.7.1.33
   ATP + (R)-Pantothenate -> D-4-Phosphopantothenate + ADP + H+  (cytosol)
   Genes: 868135.3.4845_7.peg
   Rhea 16376; KEGG R03018; MetaNetX MNXR103050

9. Phosphopantothenate-Cysteine Ligase (PPNCL3), EC 6.3.2.-, 6.3.2.5
   D-4-Phosphopantothenate + ATP + L-cysteine -> N-((R)-4-Phosphopantothenoyl)-L-cysteine + AMP + H+ + Diphosphate  (cytosol)
   Genes: BC57_RS04335
   Rhea 25159; KEGG R04230; MetaNetX MNXR103120

10. Phosphopantothenoylcysteine Decarboxylase (PPCDC), EC 4.1.1.36
   N-((R)-4-Phosphopantothenoyl)-L-cysteine + H+ -> CO2 + Pantetheine 4-phosphate  (cytosol)
   Genes: 868135.3.4419.peg
   Rhea 16796; KEGG R03269; MetaNetX MNXR103098

11. (R)-4-Phosphopantothenate:L-Cysteine Ligase Ec:6.3.2.5 (r0671)
   D-4-Phosphopantothenate + CTP + L-cysteine -> N-((R)-4-Phosphopantothenoyl)-L-cysteine + CMP + H+ + Diphosphate  (cytosol)
   Genes: 868135.3.4419.peg
   MetaNetX MNXR4400

12. acyl-carrier protein synthase (ACPS1), EC 2.7.8.7
   apoprotein + CoA -> acyl carrier protein + H+ + adenosine 3,5-bismonophosphate(4-)  (cytosol)
   Genes: BC57_RS09890
   MetaNetX MNXR81542

13. [acyl-carrier-protein] phosphodiesterase (ACPpds), EC 3.1.4.14
   acyl carrier protein + H2O -> apoprotein + H+ + Pantetheine 4-phosphate  (cytosol)
   Genes: BC57_RS21725
   MetaNetX MNXR81549